Thiamine metabolism in Leptospira alexanderi
Subsystem of 100053.8 (emmamglass/ProbioticsAndWomensHealth), a genome-scale metabolic model of Leptospira alexanderi. It holds 8 reactions and 9 genes.
The model file names no subsystems; reactions are grouped by the subsystem or pathway that their identifiers have in BiGG, VMH, KEGG or MetaCyc, so a group may be only a fragment of its pathway.
The model names genes by KEGG entries, such as lwl:FHG68_15855. These are probably homologs, not this organism's own genes.

1. Hydroxyethylthiazole Kinase (rxn31983_c), EC 2.7.1.50
   4-Methyl-5--2-hydroxyethyl-thiazole + ATP ⇌ 4-Methyl-5--2-phosphoethyl-thiazole + ADP + H+  (cytosol)
   Genes: lwl:FHG68_15855

2. Tmp-Ppase (rxn29006_c), EC 2.5.1.3
   4-Amino-2-methyl-5-diphosphomethylpyrimidine + H+ + 4-Methyl-5--2-phosphoethyl-thiazole ⇌ PPi + Thiamine phosphate  (cytosol)
   Genes: lbj:LBJ_1526

3. Rxnqt-4191.D (rxn33098_c), EC 3.1.3.-, 3.1.3.100, 3.1.3.2
   Thiamine phosphate + H2O → Thiamin + Phosphate + H+  (cytosol)
   Genes: llm:llmg_1854 or lwl:FHG68_02720 or lbl:LBL_2964 or psuu:Psuf_007680

4. Thiamin Diphosphate Phosphohydrolase (rxn31790_c), EC 3.6.1.15
   H2O + TPP ⇌ Phosphate + H+ + Thiamine phosphate  (cytosol)
   Genes: lwl:FHG68_02720 or lbl:LBL_2964 or psuu:Psuf_007680

5. ATP:thiamin-phosphate phosphotransferase (rxn38718_c), EC 2.7.4.16
   ATP + Thiamine phosphate → ADP + TPP  (cytosol)
   Genes: lwl:FHG68_02405

6. 1-Deoxy-D-Xylulose-5-Phosphate Synthase (rxn27845_c), EC 2.2.1.7
   Pyruvate + H+ + Glyceraldehyde3-phosphate → 1-deoxy-D-xylulose5-phosphate + CO2  (cytosol)
   Genes: lmay:DPV73_10670

7. Hydroxymethylpyrimidine Kinase (Phosphorylating) (rxn28046_c), EC 2.7.1.49
   Toxopyrimidine + ATP ⇌ ADP + H+ + 4-Amino-5-phosphomethyl-2-methylpyrimidine  (cytosol)
   Genes: lmay:DPV73_04905

8. Hydroxymethylpyrimidine Phosphokinase (rxn28109_c), EC 2.7.4.7
   4-Amino-5-phosphomethyl-2-methylpyrimidine + ATP ⇌ ADP + 4-Amino-2-methyl-5-diphosphomethylpyrimidine  (cytosol)
   Genes: lmay:DPV73_04905